Organism: Bos taurus
Category: Metabolic

## Description
A triglyceride (TG, triacylglycerol, TAG, or triacylglyceride) is an ester derived from glycerol and three fatty acids. Triglycerides are the main constituents of body fat in humans and other animals, as well as vegetable fat. They are also present in the blood to enable the bidirectional transference of adipose fat and blood glucose from the liver, and are a major component of human skin oils (Wikipedia). De novo biosynthesis of triglycerides is also known as the phosphatidic acid pathway, and it is mainly associated with the liver and adipose tissue. All membrane-localized enzymes are coloured dark green in the image. First, dihydroxyacetone phosphate (or glycerone phosphate) from glycolysis is used by the cytosolic enzyme glycerol-3-phosphate dehydrogenase [NAD(+)] to synthesize sn-glycerol 3-phosphate. Second, the mitochondrial outer membrane enzyme glycerol-3-phosphate acyltransferase esterifies an acyl-group to the sn-1 position of sn-glycerol 3-phosphate to form 1-acyl-sn-glycerol 3-phosphate (lysophosphatidic acid or LPA). The next three steps are localized to the endoplasmic reticulum membrane. The enzyme 1-acyl-sn-glycerol-3-phosphate acyltransferase converts LPA into phosphatidic acid (1,2-diacyl-sn-glycerol 3-phosphate) by esterifying an acyl-group to the sn-2 position of the glycerol backbone. Next, magnesium-dependent phosphatidate phosphatase catalyzes the conversion of phosphatidic acid into diacylglycerol. Last, the enzyme diacylglycerol O-acyltransferase synthesizes triacylglycerol from diacylglycerol and a fatty acyl-CoA.

## Reactions
1. NADH + Dihydroxyacetone phosphate + Hydrogen Ion => NAD + Glycerol 3-phosphate; catalysed by Glycerol-3-phosphate dehydrogenase [NAD(+)], cytoplasmic (GPD1)
2. Palmityl-CoA + Glycerol 3-phosphate => Coenzyme A + LPA(16:0/0:0); catalysed by Dihydroxyacetone phosphate acyltransferase (GNPAT)
3. Transport: LPA(16:0/0:0) [Mitochondrial Outer Membrane] => LPA(16:0/0:0) [Endoplasmic Reticulum Membrane]
4. LPA(16:0/0:0) + gamma-Linolenoyl-CoA => Coenzyme A + PA(16:0/18:3(6Z,9Z,12Z)); catalysed by 1-acyl-sn-glycerol-3-phosphate acyltransferase alpha (AGPAT1)
5. PA(16:0/18:3(6Z,9Z,12Z)) + Water => DG(16:0/18:3(6Z,9Z,12Z)/0:0) + Phosphate; catalysed by Lipin 1 (LPIN1)
6. DG(16:0/18:3(6Z,9Z,12Z)/0:0) + Eicosadienoyl-CoA => Coenzyme A + TG(16:0/18:3(6Z,9Z,12Z)/20:2(11Z,14Z)); catalysed by Diacylglycerol O-acyltransferase 1 (DGAT1)

## Linked pathways
Glycolysis via Dihydroxyacetone phosphate

## Proteins
Glycerol-3-phosphate dehydrogenase [NAD(+)], cytoplasmic (GPD1, Q5EA88); Dihydroxyacetone phosphate acyltransferase (GNPAT, A4IF87); Lipin 1 (LPIN1, E1BPE8); Diacylglycerol O-acyltransferase 1 (DGAT1, Q8MK44); 1-acyl-sn-glycerol-3-phosphate acyltransferase alpha (AGPAT1, Q95JH2)

## Metabolites
Coenzyme A; DG(16:0/18:3(6Z,9Z,12Z)/0:0); Dihydroxyacetone phosphate; Eicosadienoyl-CoA; Glycerol 3-phosphate; Hydrogen Ion; LPA(16:0/0:0); NAD; NADH; PA(16:0/18:3(6Z,9Z,12Z)); Palmityl-CoA; Phosphate; TG(16:0/18:3(6Z,9Z,12Z)/20:2(11Z,14Z)); Water; gamma-Linolenoyl-CoA

Pathway: De Novo Triacylglycerol Biosynthesis TG(16:0/18:3(6Z,9Z,12Z)/20:2(11Z,14Z)) (SMP0074017, PW075033)